# Biosynthesis of nucleotide sugars - Asticcacaulis sp. DW145
KEGG pathway astd01250
Organism: Asticcacaulis sp. DW145 (Prokaryotes > Bacteria > Alphaproteobacteria > Asticcacaulis)
Projected from a reference pathway through KEGG orthologs, so not all of it need apply to this organism.
Only part of this genome's gene assignments is listed here.
Class: Pathway map

UDP-MurNAc biosynthesis, Fru-6P => UDP-MurNAc (module M00995, complete in this genome)
1. D-Fructose 6-phosphate => D-Glucosamine 6-phosphate. L-Glutamine + D-Fructose 6-phosphate <=> L-Glutamate + D-Glucosamine 6-phosphate (R00768, EC 2.6.1.16). Catalysed by glutamine---fructose-6-phosphate transaminase (isomerizing): glmS (ATDW_01790), ATDW_33780.
2. D-Glucosamine 6-phosphate => alpha-D-Glucosamine 1-phosphate. alpha-D-Glucosamine 1-phosphate <=> D-Glucosamine 6-phosphate (R02060, EC 5.4.2.10). Catalysed by phosphoglucosamine mutase: ATDW_01800.
3. alpha-D-Glucosamine 1-phosphate => N-Acetyl-alpha-D-glucosamine 1-phosphate. Acetyl-CoA + alpha-D-Glucosamine 1-phosphate <=> CoA + N-Acetyl-alpha-D-glucosamine 1-phosphate (R05332, EC 2.3.1.157). Catalysed by bifunctional UDP-N-acetylglucosamine pyrophosphorylase / glucosamine-1-phosphate N-acetyltransferase: glmU (ATDW_13630).
4. N-Acetyl-alpha-D-glucosamine 1-phosphate => UDP-N-acetyl-alpha-D-glucosamine. UTP + N-Acetyl-alpha-D-glucosamine 1-phosphate <=> Diphosphate + UDP-N-acetyl-alpha-D-glucosamine (R00416, EC 2.7.7.23). Catalysed by bifunctional UDP-N-acetylglucosamine pyrophosphorylase / glucosamine-1-phosphate N-acetyltransferase: glmU.
5. UDP-N-acetyl-alpha-D-glucosamine => UDP-N-acetyl-3-(1-carboxyvinyl)-D-glucosamine. Phosphoenolpyruvate + UDP-N-acetyl-alpha-D-glucosamine <=> UDP-N-acetyl-3-(1-carboxyvinyl)-D-glucosamine + Orthophosphate (R00660, EC 2.5.1.7). Catalysed by UDP-N-acetylglucosamine 1-carboxyvinyltransferase: murA (ATDW_09870).
6. UDP-N-acetyl-3-(1-carboxyvinyl)-D-glucosamine => UDP-N-acetylmuramate. UDP-N-acetylmuramate + NAD+ <=> UDP-N-acetyl-3-(1-carboxyvinyl)-D-glucosamine + NADH + H+ (R03191, EC 1.3.1.98). Catalysed by UDP-N-acetylmuramate dehydrogenase: murB (ATDW_16250). Alternatively: UDP-N-acetylmuramate + NADP+ <=> UDP-N-acetyl-3-(1-carboxyvinyl)-D-glucosamine + NADPH + H+ (R03192, EC 1.3.1.98). Catalysed by UDP-N-acetylmuramate dehydrogenase: murB.

dTDP-L-Rha biosynthesis, Glc-1P => dTDP-L-Rha (module M00793, complete in this genome)
1. D-Glucose 1-phosphate => dTDP-glucose. dTTP + D-Glucose 1-phosphate <=> Diphosphate + dTDP-glucose (R02328, EC 2.7.7.24). Catalysed by glucose-1-phosphate thymidylyltransferase: rfbA (ATDW_21040).
2. dTDP-glucose => dTDP-4-oxo-6-deoxy-D-glucose. dTDP-glucose <=> dTDP-4-oxo-6-deoxy-D-glucose + H2O (R06513, EC 4.2.1.46). Catalysed by dTDP-glucose 4,6-dehydratase: rfbB (ATDW_21060).
3. dTDP-4-oxo-6-deoxy-D-glucose <=> dTDP-4-dehydro-beta-L-rhamnose (R06514, EC 5.1.3.13). Catalysed by dTDP-4-dehydrorhamnose 3,5-epimerase: rfbC (ATDW_21070).
4. dTDP-4-dehydro-beta-L-rhamnose => dTDP-L-rhamnose. dTDP-L-rhamnose + NADP+ <=> dTDP-4-dehydro-beta-L-rhamnose + NADPH + H+ (R02777, EC 1.1.1.133). Catalysed by dTDP-4-dehydrorhamnose reductase: rfbD (ATDW_21050).

GDP-Man biosynthesis, Fru-6P => GDP-Man (module M01000, complete in this genome)
1. D-Fructose 6-phosphate <=> D-Mannose 6-phosphate. D-Mannose 6-phosphate <=> D-Fructose 6-phosphate (R00772, EC 5.3.1.8). Catalysed by mannose-1-phosphate guanylyltransferase / mannose-6-phosphate isomerase: ATDW_20870; mannose-6-phosphate isomerase: ATDW_21310.
2. D-Mannose 6-phosphate <=> D-Mannose 1-phosphate (R01818, EC 5.4.2.8). Catalysed by phosphomannomutase / phosphoglucomutase: ATDW_11700.
3. D-Mannose 1-phosphate => GDP-mannose. GTP + D-Mannose 1-phosphate <=> Diphosphate + GDP-mannose (R00885, EC 2.7.7.13). Catalysed by mannose-1-phosphate guanylyltransferase / mannose-6-phosphate isomerase: ATDW_20870.

UDP-Glc biosynthesis, Glc => UDP-Glc (module M00549, complete in this genome)
1. alpha-D-Glucose => alpha-D-Glucose 6-phosphate. Reaction R01786 or R02189.
2. alpha-D-Glucose 6-phosphate => D-Glucose 1-phosphate. D-Glucose 1-phosphate <=> alpha-D-Glucose 6-phosphate (R00959, EC 5.4.2.2). Catalysed by phosphomannomutase / phosphoglucomutase: ATDW_11700.
3. D-Glucose 1-phosphate => UDP-glucose. UTP + D-Glucose 1-phosphate <=> Diphosphate + UDP-glucose (R00289, EC 2.7.7.9). Catalysed by UTP--glucose-1-phosphate uridylyltransferase: galU (ATDW_11690).

UDP-GlcA/GalA biosynthesis, UDP-Glc => UDP-GlcA => UDP-GalA (module M00999, complete in this genome)
1. UDP-glucose => UDP-glucuronate. UDP-glucose + H2O + 2 NAD+ <=> UDP-glucuronate + 2 NADH + 2 H+ (R00286, EC 1.1.1.22). Catalysed by UDPglucose 6-dehydrogenase: ATDW_20770.
2. UDP-glucuronate <=> UDP-D-galacturonate (R01385, EC 5.1.3.6). Catalysed by UDP-glucuronate 4-epimerase: ATDW_10990.

UDP-Galf biosynthesis, UDP-Glc => UDP-Galf (module M01004, complete in this genome)
1. UDP-glucose <=> UDP-alpha-D-galactose (R00291, EC 5.1.3.2). Catalysed by UDP-glucose 4-epimerase: galE (ATDW_21120), galE (ATDW_21560).
2. UDP-alpha-D-galactose <=> UDP-alpha-D-galactofuranose (R00505, EC 5.4.99.9). Catalysed by UDP-galactopyranose mutase: ATDW_21110.

CMP-KDO biosynthesis, ribulose-5P => CMP-KDO (module M00063, partly present)
1. D-Ribulose 5-phosphate => D-Arabinose 5-phosphate. D-Arabinose 5-phosphate <=> D-Ribulose 5-phosphate (R01530, EC 5.3.1.13). Catalysed by arabinose-5-phosphate isomerase: ATDW_21250.
2. D-Arabinose 5-phosphate => 3-Deoxy-D-manno-octulosonate 8-phosphate. 3-Deoxy-D-manno-octulosonate 8-phosphate + Orthophosphate <=> Phosphoenolpyruvate + D-Arabinose 5-phosphate + H2O (R03254, EC 2.5.1.55). Catalysed by 2-dehydro-3-deoxyphosphooctonate aldolase (KDO 8-P synthase): kdsA (ATDW_21270).
3. 3-Deoxy-D-manno-octulosonate 8-phosphate => 3-Deoxy-D-manno-octulosonate. Reaction R03350.
4. 3-Deoxy-D-manno-octulosonate => CMP-3-deoxy-D-manno-octulosonate. CTP + 3-Deoxy-D-manno-octulosonate <=> Diphosphate + CMP-3-deoxy-D-manno-octulosonate (R03351, EC 2.7.7.38). Catalysed by 3-deoxy-manno-octulosonate cytidylyltransferase (CMP-KDO synthetase): ATDW_21260.

UDP-MurNAc biosynthesis, anhMurNAc => UDP-MurNAc (module M00996, partly present)
1. 1,6-Anhydro-N-acetyl-beta-muramate => N-Acetylmuramic acid 6-phosphate. ATP + 1,6-Anhydro-N-acetyl-beta-muramate + H2O <=> ADP + N-Acetylmuramic acid 6-phosphate (R12755, EC 2.7.1.170). Catalysed by anhydro-N-acetylmuramic acid kinase: ATDW_27590.
2. N-Acetylmuramic acid 6-phosphate => N-Acetylmuramate. Reaction R11785.
3. N-Acetylmuramate => N-Acetylmuramic acid alpha-1-phosphate. N-Acetylmuramate + ATP <=> N-Acetylmuramic acid alpha-1-phosphate + ADP (R11024, EC 2.7.1.221). Catalysed by N-acetylmuramate 1-kinase: ATDW_01400.
4. N-Acetylmuramic acid alpha-1-phosphate => UDP-N-acetylmuramate. N-Acetylmuramic acid alpha-1-phosphate + UTP <=> UDP-N-acetylmuramate + Diphosphate (R11025, EC 2.7.7.99). Catalysed by N-acetyl-alpha-D-muramate 1-phosphate uridylyltransferase: ATDW_01390.

Further reactions
  UDP-N-acetyl-alpha-D-glucosamine => UDP-2-acetamido-2,6-dideoxy-beta-L-arabino-hexos-4-ulose. UDP-N-acetyl-alpha-D-glucosamine <=> UDP-2-acetamido-2,6-dideoxy-beta-L-arabino-hexos-4-ulose + H2O (R09697, EC 4.2.1.115). Catalysed by UDP-N-acetylglucosamine 4,6-dehydratase: pseB (ATDW_18450).
  UDP-2-acetamido-2-deoxy-alpha-D-ribo-hex-3-uluronate => UDP-2-acetamido-3-amino-2,3-dideoxy-alpha-D-glucuronate. UDP-2-acetamido-2-deoxy-alpha-D-ribo-hex-3-uluronate + L-Glutamate <=> UDP-2-acetamido-3-amino-2,3-dideoxy-alpha-D-glucuronate + 2-Oxoglutarate (R10141, EC 2.6.1.98). Catalysed by UDP-2-acetamido-2-deoxy-ribo-hexuluronate aminotransferase: ATDW_19580.
  UDP-D-xylose <=> UDP-L-arabinose. UDP-L-arabinose <=> UDP-D-xylose (R01473, EC 5.1.3.5). Catalysed by UDP-arabinose 4-epimerase: galE (ATDW_21910).
  alpha-D-Glucose 6-phosphate <=> D-Fructose 6-phosphate (R13199, EC 5.3.1.9). Catalysed by glucose-6-phosphate isomerase: pgi (ATDW_19540).
  UDP-L-arabinose <=> UDP-L-arabinofuranose (R09009, EC 5.4.99.9). Catalysed by UDP-galactopyranose mutase: ATDW_21110.
  N-Acetyl-D-glucosamine => N-Acetyl-alpha-D-glucosamine 1-phosphate. N-Acetyl-D-glucosamine + ATP <=> N-Acetyl-alpha-D-glucosamine 1-phosphate + ADP (R08968, EC 2.7.1.162, 2.7.1.-). Catalysed by N-acetylmuramate 1-kinase: ATDW_01400.

Modules complete in this genome
  UDP-Glc biosynthesis, Glc => UDP-Glc (M00549)
  dTDP-L-Rha biosynthesis, Glc-1P => dTDP-L-Rha (M00793)
  UDP-GlcNAc biosynthesis, prokaryotes, Fru-6P => UDP-GlcNAc (M00909)
  UDP-MurNAc biosynthesis, Fru-6P => UDP-MurNAc (M00995)
  UDP-GlcA/GalA biosynthesis, UDP-Glc => UDP-GlcA => UDP-GalA (M00999)
  UDP-Galf biosynthesis, UDP-Glc => UDP-Galf (M01004)
  GDP-Man biosynthesis, Fru-6P => GDP-Man (M01000)
